Heme synthesis in Streptococcus agalactiae str Gottschalk 998A
Subsystem of AGORA2 Streptococcus agalactiae str Gottschalk 998A, a genome-scale metabolic model of Streptococcus agalactiae str Gottschalk 998A, version 2.01. It holds 7 reactions and 1 gene.

1. Ferrochelatase, Cytosol
   Fe2+ + Protoporphyrin => 2 H+ + Protoheme  (cytosol)

2. glutamate-1-semialdehyde aminotransferase, EC 5.4.3.8
   L-Glutamate 1-semialdehyde <=> 5-Amino-4-oxopentanoate  (cytosol)

3. Porphobilinogen Synthase, EC 4.2.1.24
   2 5-Amino-4-oxopentanoate => 2 H2O + H+ + Porphobilinogen  (cytosol)

4. Hydroxymethylbilane Synthase, EC 2.5.1.61, 4.3.1.8
   H2O + 4 Porphobilinogen => Hydroxymethylbilane + 4 Ammonium  (cytosol)

5. Uroporphyrinogen-Iii Synthase, EC 4.2.1.75
   Hydroxymethylbilane => H2O + Uroporphyrinogen III  (cytosol)

6. Uroporphyrinogen Decarboxylase (Uroporphyrinogen Iii), EC 4.1.1.37
   4 H+ + Uroporphyrinogen III => 4 CO2 + Coproporphyrinogen III  (cytosol)

7. Coproporphyrinogen Oxidase (O2 Required), EC 1.3.3.3
   Coproporphyrinogen III + 2 H+ + O2 => 2 CO2 + 2 H2O + Protoporphyrinogen IX  (cytosol)
   Genes: SAG0215_RS115625